toluene degradation to benzoate in Acutalibacter muris
Subsystem of KB18 (AGStecher/OMM12-Resource), a genome-scale metabolic model of Acutalibacter muris. It holds 3 reactions and 1 gene.

1. Benzaldehyde:NAD+ oxidoreductase, EC 1.2.1.29
   H2O + NAD + Benzaldehyde <-> 2 H+ + NADH + Benzoate  (cytosol)

2. Phenylethylalcohol:NAD+ oxidoreductase, EC 1.1.1.1
   NAD + 2-phenylethanol <-> H+ + NADH + alpha-Tolualdehyde  (cytosol)
   Genes: QQR29307_1

3. 4-Hydroxyphenylethanol:NAD+ oxidoreductase, EC 1.1.1.1
   NAD + Tyrosol <-> H+ + NADH + 4-Hydroxyphenylacetaldehyde  (cytosol)
   Genes: QQR29307_1